One subsystem of Saccha (anicetdji/metabolic-modelling), a genome-scale metabolic model of Escherichia coli str. K-12 substr. MG1655: 6 reactions and 9 genes.
The model file names no subsystems; reactions are grouped by the subsystem or pathway that their identifiers have in BiGG, VMH, KEGG or MetaCyc, so a group may be only a fragment of its pathway.

- L-Glutamine + H2O → L-Glutamate + Ammonium in the periplasm. Glutaminase (EC 1.4.1.13, 1.4.7.1, 3.5.1.2), encoded by ansB [b2957].
- ATP + L-Glutamate + Ammonium → ADP + L-Glutamine + H+ + Phosphate in the cytosol. Glutamine synthetase (EC 6.3.1.2), encoded by glnA [b3870].
- L-Glutamine + H2O → L-Glutamate + Ammonium in the cytosol. Glutaminase (EC 1.4.1.13, 1.4.7.1, 3.5.1.2), encoded by glsA [b0485] or glsB [b1524].
- L-Glutamate + H+ → 4-Aminobutanoate + CO2 in the cytosol. Glutamate Decarboxylase (EC 4.1.1.15), encoded by gadA [b3517] or gadB [b1493].
- L-Glutamate + H2O + Nicotinamide adenine dinucleotide phosphate ⇌ 2-Oxoglutarate + H+ + Nicotinamide adenine dinucleotide phosphate - reduced + Ammonium in the cytosol. Glutamate dehydrogenase (NADP) (EC 1.4.1.13, 1.4.1.3, 1.4.1.4), encoded by gdhA [b1761] or (gltD [b3213] and gltB [b3212]).
- 2-Oxoglutarate + L-Glutamine + H+ + Nicotinamide adenine dinucleotide phosphate - reduced → 2 L-Glutamate + Nicotinamide adenine dinucleotide phosphate in the cytosol. Glutamate synthase (NADPH) (EC 1.4.1.13), encoded by gltD [b3213] and gltB [b3212].

Genes: glnA, gadA, gadB, gdhA, gltD, gltB, glsA, glsB, ansB

Subsystem: Glutamate metabolism